Generated from BioCyc Pathway/Genome Database (bernardnguyen/RetSynth): linoleate biosynthesis I (plants)
Organism: an organism or community that the file does not name
3 reactions and 6 genes.

- a [glycerolipid]-oleate + 2 a ferrocytochrome b5 + oxygen + 2 H+ -> a [glycerolipid]-linoleate + 2 a ferricytochrome b5 + 2 H2O in the CCO-CYTOSOL. RXN-9669 (EC 1.14.19.22), encoded by (G-16033) or (G-14757) or (AT3G12120).
- a [glycerolipid]-linoleate + coenzyme A -> linoleoyl-CoA + a glycerolipid in the CCO-CYTOSOL. RXN-16045 (EC 2.3.1.23), encoded by At1g12640.
- a [glycerolipid]-oleate + 2 a reduced ferredoxin [iron-sulfur] cluster + oxygen + 2 H+ -> a [glycerolipid]-linoleate + 2 an oxidized ferredoxin [iron-sulfur] cluster + 2 H2O in the CCO-CYTOSOL. RXN-16036 (EC 1.14.19.23), encoded by (G-10795) or (AT4G30950).

Genes: G-16033, G-14757, AT3G12120, At1g12640, G-10795, AT4G30950